One subsystem of GCF_001421785 (apachecolab/GEM-Generation-Pipeline), a genome-scale metabolic model of an organism or community that the file does not name: 6 reactions and 2 genes.
The model file names no subsystems; reactions are grouped by the subsystem or pathway that their identifiers have in BiGG, VMH, KEGG or MetaCyc, so a group may be only a fragment of its pathway.

1. Galactarate dehydratase, EC 4.2.1.42
   D Galactarate -> 5 Dehydro 4 deoxy D glucarate + H2O  (cytosol)
   Rhea 16005, 16006; KEGG R05608; MetaNetX MNXR99955

2. 5 dehydro 4 deoxyglucarate dehydratase
   5 Dehydro 4 deoxy D glucarate + H+ -> 2 5 Dioxopentanoate + CO2 + H2O  (cytosol)
   MetaNetX MNXR97069

3. Inositol catabolic reactions  lumped
   2-Inosose + ATP -> ADP + Dihydroxyacetone phosphate + 2 H+ + Malonate semialdehyde  (cytosol)
   MetaNetX MNXR100843

4. Alpha N arabinofuranosidase
   Alpha L Arabinan + 3 H2O -> 3 L-Arabinose  (extracellular space)
   Genes: WP_235523997.1
   MetaNetX MNXR100955

5. Methyl cis aconitase
   2-Methylcitrate <-> Methylisocitrate  (cytosol)
   MetaNetX MNXR95385

6. Maltodextrin glucosidase  dextrin
   Dextrin + 2 H2O -> 2 D-Glucose  (cytosol)
   Genes: WP_200911500.1
   MetaNetX MNXR101624

Subsystem: Carbohydrates and related molecules